# Cardiolipin Biosynthesis CL(22:5(7Z,10Z,13Z,16Z,19Z)/18:0/18:2(9Z,12Z)/16:0) (SMP0239117)

Organism: Homo sapiens
Category: Metabolite Pathway / Metabolic

## Description
Cardiolipin (CL) is an important component of the inner mitochondrial membrane where it constitutes about 20% of the total lipid composition. It is essential for the optimal function of numerous enzymes that are involved in mitochondrial energy metabolism (Wikipedia). Cardiolipin biosynthesis occurs mainly in the mitochondria, but there also exists an alternative synthesis route for CDP-diacylglycerol that takes place in the endoplasmic reticulum. This second route may supplement this pathway. All membrane-localized enzymes are coloured dark green in the image. First, dihydroxyacetone phosphate (or glycerone phosphate) from glycolysis is used by the cytosolic enzyme glycerol-3-phosphate dehydrogenase [NAD(+)] to synthesize sn-glycerol 3-phosphate. Second, the mitochondrial outer membrane enzyme glycerol-3-phosphate acyltransferase esterifies an acyl-group to the sn-1 position of sn-glycerol 3-phosphate to form 1-acyl-sn-glycerol 3-phosphate (lysophosphatidic acid or LPA). Third, the enzyme 1-acyl-sn-glycerol-3-phosphate acyltransferase converts LPA into phosphatidic acid (PA or 1,2-diacyl-sn-glycerol 3-phosphate) by esterifying an acyl-group to the sn-2 position of the glycerol backbone. PA is then transferred to the inner mitochondrial membrane to continue cardiolipin synthesis. Fourth, magnesium-dependent phosphatidate cytidylyltransferase catalyzes the conversion of PA into CDP-diacylglycerol. Fifth, CDP-diacylglycerol--glycerol-3-phosphate 3-phosphatidyltransferase synthesizes phosphatidylglycerophosphate (PGP). Sixth, phosphatidylglycerophosphatase and protein-tyrosine phosphatase dephosphorylates PGP to form phosphatidylglycerol (PG). Last, cardiolipin synthase catalyzes the synthesis of cardiolipin by transferring a phosphatidyl group from a second CDP-diacylglycerol to PG. It requires a divalent metal cation cofactor.

## Reactions among these elements
1. Dihydroxyacetone phosphate + NADH => Glycerol 3-phosphate + NAD; catalysed by Glycerol-3-phosphate dehydrogenase [NAD(+)], cytoplasmic (GPD1)
2. Clupanodonoyl-CoA + Glycerol 3-phosphate => Coenzyme A + LysoPA(22:5(7Z,10Z,13Z,16Z,19Z)/0:0); catalysed by Glycerol-3-phosphate acyltransferase (GPAM)
3. LysoPA(22:5(7Z,10Z,13Z,16Z,19Z)/0:0) + Stearoyl-CoA => PA(22:5(7Z,10Z,13Z,16Z,19Z)/18:0) + Coenzyme A; catalysed by 1-Acyl-sn-glycerol-3-phosphate acyltransferase epsilon (AGPAT5)
4. Cytidine triphosphate + PA(22:5(7Z,10Z,13Z,16Z,19Z)/18:0) => Pyrophosphate + CDP-DG(22:5(7Z,10Z,13Z,16Z,19Z)/18:0); catalysed by Phosphatidate cytidylyltransferase 2 (CDS2)
5. CDP-DG(22:5(7Z,10Z,13Z,16Z,19Z)/18:0) + Glycerol 3-phosphate => PGP(22:5(7Z,10Z,13Z,16Z,19Z)/18:0) + Cytidine monophosphate; catalysed by CDP-diacylglycerol--glycerol-3-phosphate 3-phosphatidyltransferase, mitochondrial (PGS1)

## Proteins
Glycerol-3-phosphate dehydrogenase [NAD(+)], cytoplasmic (GPD1, P21695); 1-Acyl-sn-glycerol-3-phosphate acyltransferase epsilon (AGPAT5, Q9NUQ2); Phosphatidate cytidylyltransferase 2 (CDS2, O95674); CDP-diacylglycerol--glycerol-3-phosphate 3-phosphatidyltransferase, mitochondrial (PGS1, Q32NB8); Phosphatidylglycerophosphatase and protein-tyrosine phosphatase 1 (PTPMT1, Q8WUK0); Cardiolipin synthase (CRLS1, Q9UJA2); Glycerol-3-phosphate acyltransferase

## Genes in the diagram
GPAM

## Metabolites
CDP-DG(18:2(9Z,12Z)/16:0); CDP-DG(22:5(7Z,10Z,13Z,16Z,19Z)/18:0); Clupanodonoyl-CoA; Coenzyme A; Cytidine monophosphate; Cytidine triphosphate; Dihydroxyacetone phosphate; Glycerol 3-phosphate; Hydrogen Ion; LysoPA(22:5(7Z,10Z,13Z,16Z,19Z)/0:0); NAD; NADH; PA(22:5(7Z,10Z,13Z,16Z,19Z)/18:0); PG(16:0/16:0); PGP(22:5(7Z,10Z,13Z,16Z,19Z)/18:0); Phosphate; Pyrophosphate; Stearoyl-CoA; Water

## References
PMID 16678169, PMID 21173190, PMID 22409430, PMID 18238778, PMID 24549054, PMID 7772607, PMID 14702039, PMID 17974005